Purine and Pyrimidine Biosynthesis in Escherichia coli str. K-12 substr. MG1655
Subsystem of Ec_iAF1260 (SophiaSantos/biomass_pertubation), a genome-scale metabolic model of Escherichia coli str. K-12 substr. MG1655. It holds 24 reactions and 22 genes.

- S Dihydroorotate + H2O <-> N Carbamoyl L aspartate + H in the cytosol. dihydroorotase (EC 3.5.2.3), encoded by pyrC.
- Diphosphate + Orotidine 5 phosphate <-> Orotate + 5 Phospho alpha D ribose 1 diphosphate in the cytosol. orotate phosphoribosyltransferase (EC 2.4.2.10), encoded by pyrE.
- L Glutamine + 5 Phospho alpha D ribose 1 diphosphate + H2O -> Diphosphate + 5 Phospho beta D ribosylamine + L Glutamate in the cytosol. glutamine phosphoribosyldiphosphate amidotransferase (EC 2.4.2.14), encoded by purF.
- Glycine + ATP + 5 Phospho beta D ribosylamine <-> ADP + H + Phosphate + N1 5 Phospho D ribosyl glycinamide in the cytosol. phosphoribosylglycinamide synthase (EC 6.3.4.13), encoded by purD.
- 10 Formyltetrahydrofolate + N1 5 Phospho D ribosyl glycinamide <-> H + N2 Formyl N1 5 phospho D ribosyl glycinamide + 5 6 7 8 Tetrahydrofolate in the cytosol. phosphoribosylglycinamide formyltransferase (EC 2.1.2.2), encoded by purN.
- ATP + L Glutamine + N2 Formyl N1 5 phospho D ribosyl glycinamide + H2O -> ADP + H + 2 Formamido N1 5 phospho D ribosyl acetamidine + Phosphate + L Glutamate in the cytosol. phosphoribosylformylglycinamidine synthase (EC 6.3.5.3), encoded by purL.
- ATP + 2 Formamido N1 5 phospho D ribosyl acetamidine -> ADP + 5 amino 1 5 phospho D ribosyl imidazole + 2 H + Phosphate in the cytosol. phosphoribosylaminoimidazole synthase (EC 6.3.3.1), encoded by purM.
- 5 amino 1 5 phospho D ribosyl imidazole + ATP + Bicarbonate -> ADP + H + Phosphate + 5 phosphoribosyl 5 carboxyaminoimidazole in the cytosol. phosphoribosylaminoimidazole carboxylase (EC 6.3.4.18), encoded by purK.
- 5 amino 1 5 phospho D ribosyl imidazole 4 carboxylate <-> 5 phosphoribosyl 5 carboxyaminoimidazole in the cytosol. phosphoribosylaminoimidazole carboxylase mutase rxn (EC 5.4.99.18), encoded by purE.
- 5 Amino 1 5 Phospho D ribosyl imidazole 4 carboxamide + 10 Formyltetrahydrofolate <-> 5 Formamido 1 5 phospho D ribosyl imidazole 4 carboxamide + 5 6 7 8 Tetrahydrofolate in the cytosol. phosphoribosylaminoimidazolecarboxamide formyltransferase (EC 2.1.2.3), encoded by purH.
- IMP + H2O <-> 5 Formamido 1 5 phospho D ribosyl imidazole 4 carboxamide in the cytosol. IMP cyclohydrolase (EC 2.1.2.3, 3.5.4.10), encoded by purH.
- ATP + Formate + N1 5 Phospho D ribosyl glycinamide -> ADP + H + Phosphate + N2 Formyl N1 5 phospho D ribosyl glycinamide in the cytosol. GAR transformylase T (EC 2.1.2, 2.1.2.-), encoded by purT.
- Menaquinone 8 + S Dihydroorotate -> Menaquinol 8 + Orotate in the cytosol. dihydroorotic acid menaquinone 8, encoded by pyrD.
- S Dihydroorotate + Ubiquinone 8 -> Ubiquinol 8 + Orotate in the cytosol. dihydoorotic acid dehydrogenase quinone8, encoded by pyrD.
- ATP + L Glutamine + UTP + H2O -> ADP + 2 H + Phosphate + L Glutamate + CTP in the cytosol. CTP synthase glutamine (EC 6.3.4.2), encoded by pyrG.
- 5 amino 1 5 phospho D ribosyl imidazole 4 carboxylate + ATP + L Aspartate -> ADP + H + S 2 5 Amino 1 5 phospho D ribosyl imidazole 4 carboxamidosuccinate + Phosphate in the cytosol. phosphoribosylaminoimidazolesuccinocarboxamide synthase (EC 6.3.2.6), encoded by purC.
- S 2 5 Amino 1 5 phospho D ribosyl imidazole 4 carboxamidosuccinate <-> 5 Amino 1 5 Phospho D ribosyl imidazole 4 carboxamide + Fumarate in the cytosol. adenylosuccinate lyase (EC 4.3.2.2), encoded by purB.
- N6 1 2 Dicarboxyethyl AMP <-> AMP + Fumarate in the cytosol. adenylsuccinate lyase (EC 4.3.2.2), encoded by purB.
- Carbamoyl phosphate + L Aspartate -> N Carbamoyl L aspartate + H + Phosphate in the cytosol. aspartate carbamoyltransferase (EC 2.1.3.2), encoded by pyrI and pyrB.
- H + Orotidine 5 phosphate -> CO2 + UMP in the cytosol. orotidine 5 phosphate decarboxylase (EC 4.1.1.23), encoded by pyrF.
- NAD+ + IMP + H2O -> H + Nicotinamide adenine dinucleotide reduced + Xanthosine 5 phosphate in the cytosol. IMP dehydrogenase (EC 1.1.1.205), encoded by guaB.
- ATP + L Glutamine + Xanthosine 5 phosphate + H2O -> AMP + GMP + 2 H + Diphosphate + L Glutamate in the cytosol. GMP synthase (EC 6.3.5.2), encoded by guaA.
- GMP + 2 H + Nicotinamide adenine dinucleotide phosphate reduced -> NADP+ + Ammonium + IMP in the cytosol. GMP reductase (EC 1.7.1.7), encoded by guaC.
- GTP + IMP + L Aspartate -> 2 H + Phosphate + GDP + N6 1 2 Dicarboxyethyl AMP in the cytosol. adenylosuccinate synthase (EC 6.3.4.4), encoded by purA.

Genes: purF, pyrC, pyrE, purM, pyrD, purN, pyrG, purC, purH, guaB, pyrI, pyrB, guaC, purA, purL, guaA, purK, purE, purT, purB, pyrF, purD